One subsystem of 412418.11 (emmamglass/Bacterial_Pathogens_GENRE_Database), a genome-scale metabolic model of Borrelia recurrentis A1: 3 reactions and 1 gene.
The model file names no subsystems; reactions are grouped by the subsystem or pathway that their identifiers have in BiGG, VMH, KEGG or MetaCyc, so a group may be only a fragment of its pathway.
Gene identifiers with a prefix, such as bre:BRE_611, appear to be sequence matches in KEGG and can belong to other species.

- R-S-Cysteinylglycine + H2O ⇌ R-S-Alanine + Glycine in the cytosol. Cytosol Aminopeptidase (EC 3.4.11.1, 3.4.11.2, 3.4.11.23), encoded by bre:BRE_611.
- Cys-Gly + H2O ⇌ L-Cysteine + Glycine in the cytosol. L-cysteinylglycine dipeptidase (EC 3.4.11.1, 3.4.11.2, 3.4.11.23), encoded by bre:BRE_611.
- H2O + GSH ⇌ L-Glutamate + Cys-Gly in the cytosol. Glutathione Hydrolase (EC 2.3.2.2, 3.4.19.13), no gene assigned.

Subsystem: Glutathione metabolism